Lactobacillus parabuchneri strain FAM23164 (Tjmoutinho/Lactobacillus): Lysine biosynthesis
Organism: Lentilactobacillus parabuchneri
7 reactions and 4 genes.
The model file names no subsystems; reactions are grouped by the subsystem or pathway that their identifiers have in BiGG, VMH, KEGG or MetaCyc, so a group may be only a fragment of its pathway.

reaction | equation | compartment | EC | gene rule | PMID
N6-Acetyl-LL-2,6-diaminoheptanedioate amidohydrolase | H2O + N-acetyl-LL-2,6-diaminopimelate <-> Acetate + LL-2,6-Diaminopimelate | cytosol | 3.5.1.47 | 152331_._30_._peg_._1384 | -
LL-2,6-Diaminoheptanedioate 2-epimerase | LL-2,6-Diaminopimelate <-> meso-2,6-Diaminopimelate | cytosol | 5.1.1.7 | 152331_._30_._peg_._1379 | -
meso-2,6-diaminoheptanedioate carboxy-lyase (L-lysine-forming) | H+ + meso-2,6-Diaminopimelate <-> CO2 + L-Lysine | cytosol | 4.1.1.20 | 152331_._30_._peg_._1382 | -
UDP-N-acetylmuramoyl-L-alanyl-D-glutamate:(L)-meso-2,6-diaminoheptanedioate gamma-ligase (ADP-forming) | ATP + meso-2,6-Diaminopimelate + UDP-N-acetylmuramoyl-L-alanyl-D-glutamate -> ADP + Phosphate + H+ + UDP-N-acetylmuramoyl-L-alanyl-D-gamma-glutamyl-meso-2-6-diaminopimelate | cytosol | 6.3.2.13 | - | -
UDP-N-acetylmuramoyl-L-alanyl-D-glutamyl-meso-2,6-diaminoheptanedioate:D-alanyl-D-alanine ligase(ADP-forming) | ATP + Ala-Ala + UDP-N-acetylmuramoyl-L-alanyl-D-gamma-glutamyl-meso-2-6-diaminopimelate -> ADP + Phosphate + H+ + UDP-N-acetylmuramoyl-L-alanyl-D-glutamyl-6-carboxy-L-lysyl-D-alanyl- D-alanine | cytosol | 6.3.2.10, 6.3.2.15 | - | -
rxn03012 | L-2-Amino-6-oxopimelate -> H2O + H+ + tetrahydrodipicolinate | cytosol | 3.5.99.- | - | -
Acetyl-CoA:L-2,3,4,5-tetrahydrodipicolinate N2-acetyltransferase | H2O + Acetyl-CoA + tetrahydrodipicolinate <-> CoA + L-2-Acetamido-6-oxopimelate | cytosol | 2.3.1.89 | 152331_._30_._peg_._1383 | -